Model Exported from COBRA Toolbox (emilpaulitz/PCM): terpenoid backbone biosynthesis
Organism: Arabidopsis thaliana
20 reactions and 38 genes.

1. 1-deoxy-D-xylulose-5-phosphate_isomeroreductase (DXPRI_h), EC 1.1.1.267
   NADP+ + 2-C-Methyl-D-erythritol_4-phosphate <=> NADPH + H+, proton + 1-Deoxy-D-xylulose_5-phosphate  (chloroplast)
   Genes: DXR

2. geranylgeranyl reductase (R02063), EC 1.3.1.83
   3 NADPH + 3 H+, proton + Geranylgeranyl_diphosphate => 3 NADP+ + [PR010401] Phytyl_diphosphate  (chloroplast)
   Genes: AT1G74470

3. isopentenyl-diphosphate:ferredoxin oxidoreductase (R05884), EC 1.17.7.4
   2 H+, proton + 2 Reduced ferredoxin + [PR0101] 1-Hydroxy-2-methyl-2-butenyl_4-diphosphate => H2O, water + [PR0101] Isopentenyl_diphosphate + 2 Oxidized ferredoxin  (chloroplast)
   Genes: HDR

4. isopentenyl-diphosphate Delta3-Delta2-isomerase (R01123), EC 5.3.3.2
   [PR0101] Isopentenyl_diphosphate <=> Dimethylallyl_diphosphate  (chloroplast)
   Genes: IPP1

5. dimethylallyltranstransferase_d0 (DMAT_h), EC 2.5.1.1
   [PR0101] Isopentenyl_diphosphate + Dimethylallyl_diphosphate => Diphosphate, Pyrophosphate + Geranyl_diphosphate  (chloroplast)
   Genes: GPS1

6. 2-C-methyl-D-erythritol 4-phosphate cytidylyltransferase (MEPCT_h), EC 2.7.7.60
   Cytidine triphosphate + H+, proton + 2-C-Methyl-D-erythritol_4-phosphate <=> Diphosphate, Pyrophosphate + 4-Cytidine_5-diphospho-2-C-methyl-D-erythritol  (chloroplast)
   Genes: ISPD

7. geranylgeranyl pyrophosphate synthetase d0 (GPPS_h), EC 2.5.1.29
   [PR0101] Isopentenyl_diphosphate + [PR010301] trans_trans-Farnesyl_diphosphate <=> Diphosphate, Pyrophosphate + Geranylgeranyl_diphosphate  (chloroplast)
   Genes: SPS2 or SPS1 or AT2G18620 or AT3G14510 or AT3G14530 or GGPS3 or AT3G29430 or AT3G32040 or GGPS1 or (GGR and GGPS1)

8. geranylgeranyl-diphosphate:isopentenyl-diphosphate transtransferase (R07475), EC 2.5.1.81
   3 H+, proton + [PR0101] Isopentenyl_diphosphate + Geranylgeranyl_diphosphate => Diphosphate, Pyrophosphate + all-trans-Pentaprenyl diphosphate  (chloroplast)
   Genes: A0A0U3BRC5
   Note: Imported from aragem model, gpr from Uniprot

9. geranylgeranyl-diphosphate:isopentenyl-diphosphate transferase (adding 2 isopentenyl units) (R09246), EC 2.5.1.82
   3 H+, proton + 2 [PR0101] Isopentenyl_diphosphate + Geranylgeranyl_diphosphate => 2 Diphosphate, Pyrophosphate + all-trans-Hexaprenyl diphosphate  (chloroplast)
   Genes: GRMZM2G112728_T05.CDS or GRMZM2G163809_T05.CDS or GRMZM2G112728_T03.CDS or GRMZM2G115077_T01.CDS or GRMZM2G112728_T01.CDS or GRMZM2G163809_T03.CDS or GRMZM2G163809_T06.CDS or GRMZM2G112728_T06.CDS or GRMZM2G112728_T04.CDS or GRMZM2G163809_T04.CDS or GRMZM2G112728_T02.CDS or GRMZM2G163809_T01.CDS or GRMZM2G163809_T02.CDS
   Note: Evidence and GPR from Uniprot or BRENDA

10. CDP-ME_kinase (CDPMEK_h), EC 2.7.1.148
   Adenosine 5-triphosphate + 4-Cytidine_5-diphospho-2-C-methyl-D-erythritol => Adenosine 5-diphosphate + H+, proton + 2-Phospho-4-cytidine_5-diphospho-2-C-methyl-D-erythritol  (chloroplast)
   Genes: CDPMEK

11. dimethylallyl diphosphate:ferredoxin oxidoreductase (R08210), EC 1.17.7.4
   2 H+, proton + 2 Reduced ferredoxin + [PR0101] 1-Hydroxy-2-methyl-2-butenyl_4-diphosphate => H2O, water + 2 Oxidized ferredoxin + Dimethylallyl_diphosphate  (chloroplast)
   Genes: HDR

12. dimethylallyl-diphosphate diphosphate-lyase (isoprene-forming) (R08199), EC 4.2.3.27
   Dimethylallyl_diphosphate => Diphosphate, Pyrophosphate + Isoprene  (chloroplast)
   Genes: Q50L36
   Note: Evidence and GPR from Uniprot or BRENDA

13. 1-deoxy-D-xylulose-5-phosphate_synthase (DXS_h), EC 2.2.1.7
   Pyruvate + H+, proton + Glyceraldehyde 3-phosphate => CO2, carbon dioxide + 1-Deoxy-D-xylulose_5-phosphate  (chloroplast)
   Genes: DXPS1 or CLA1

14. (E)-4-hydroxy-3-methylbut-2-enyl-diphosphate synthase (HMEPS_h), EC 1.17.7.1
   H+, proton + 2 Reduced ferredoxin + 2-C-Methyl-D-erythritol 2 4-cyclodiphosphate => H2O, water + 2 Oxidized ferredoxin + [PR0101] 1-Hydroxy-2-methyl-2-butenyl_4-diphosphate  (chloroplast)
   Genes: HDS

15. geranyl-diphosphate:isopentenyl-diphosphate transtransferase (adding 7 isopentenyl units) (R09250), EC 2.5.1.84
   3 H+, proton + 7 [PR0101] Isopentenyl_diphosphate + Geranyl_diphosphate => 7 Diphosphate, Pyrophosphate + all-trans-Nonaprenyl diphosphate  (chloroplast)
   Genes: Os05g0582300 or Os12g0271700
   Note: Imported from aragem model, gpr from Uniprot

16. (2E,6E)-farnesyl-diphosphate:isopentenyl-diphosphate farnesyltranstransferase (adding 3 isopentenyl units) (R09245), EC 2.5.1.83
   3 H+, proton + 3 [PR0101] Isopentenyl_diphosphate + [PR010301] trans_trans-Farnesyl_diphosphate => 3 Diphosphate, Pyrophosphate + all-trans-Hexaprenyl diphosphate  (chloroplast)
   Genes: GRMZM2G112728_T05.CDS or GRMZM2G163809_T05.CDS or GRMZM2G112728_T03.CDS or GRMZM2G115077_T01.CDS or GRMZM2G112728_T01.CDS or GRMZM2G163809_T03.CDS or GRMZM2G163809_T06.CDS or GRMZM2G112728_T06.CDS or GRMZM2G112728_T04.CDS or GRMZM2G163809_T04.CDS or GRMZM2G112728_T02.CDS or GRMZM2G163809_T01.CDS or GRMZM2G163809_T02.CDS
   Note: Evidence and GPR from Uniprot or BRENDA

17. (2E,6E)-farnesyl-diphosphate:isopentenyl-diphosphate farnesyltranstransferase (adding 4 isopentenyl units) (R09247), EC 2.5.1.30
   3 H+, proton + 4 [PR0101] Isopentenyl_diphosphate + [PR010301] trans_trans-Farnesyl_diphosphate => 4 Diphosphate, Pyrophosphate + all-trans-Heptaprenyl diphosphate  (chloroplast)
   Genes: GRMZM2G112728_T05.CDS or GRMZM2G163809_T05.CDS or GRMZM2G112728_T03.CDS or GRMZM2G115077_T01.CDS or GRMZM2G112728_T01.CDS or GRMZM2G163809_T03.CDS or GRMZM2G163809_T06.CDS or GRMZM2G112728_T06.CDS or GRMZM2G112728_T04.CDS or GRMZM2G163809_T04.CDS or GRMZM2G112728_T02.CDS or GRMZM2G163809_T01.CDS or GRMZM2G163809_T02.CDS
   Note: Evidence and GPR from Uniprot or BRENDA

18. (2E,6E)-farnesyl-diphosphate:isopentenyl-diphosphate farnesyltranstransferase (adding 5 isopentenyl units) (R09248), EC 2.5.1.90
   3 H+, proton + 5 [PR0101] Isopentenyl_diphosphate + [PR010301] trans_trans-Farnesyl_diphosphate => 5 Diphosphate, Pyrophosphate + all-trans-Octaprenyl diphosphate  (chloroplast)
   Genes: GRMZM2G112728_T05.CDS or GRMZM2G163809_T05.CDS or GRMZM2G112728_T03.CDS or GRMZM2G115077_T01.CDS or GRMZM2G112728_T01.CDS or GRMZM2G163809_T03.CDS or GRMZM2G163809_T06.CDS or GRMZM2G112728_T06.CDS or GRMZM2G112728_T04.CDS or GRMZM2G163809_T04.CDS or GRMZM2G112728_T02.CDS or GRMZM2G163809_T01.CDS or GRMZM2G163809_T02.CDS
   Note: Evidence and GPR from Uniprot or BRENDA

19. 2-Phospho-4-(cytidine 5'-diphospho)-2-C-methyl-D-erythritol CMP-lyase (cyclizing) (R05637), EC 4.6.1.12
   2-Phospho-4-cytidine_5-diphospho-2-C-methyl-D-erythritol => Cytidine 5-monophosphate + 2-C-Methyl-D-erythritol 2 4-cyclodiphosphate  (chloroplast)
   Genes: ISPF

20. (2E,6E)-farnesyl diphosphate synthase (FPPS_h), EC 2.5.1.10
   [PR0101] Isopentenyl_diphosphate + Geranyl_diphosphate => Diphosphate, Pyrophosphate + [PR010301] trans_trans-Farnesyl_diphosphate  (chloroplast)
   Genes: AT3G14510 or GGPS3 or (GGR and GGPS1)